AGORA2 Coprococcus eutactus ATCC 27759: Nucleotide interconversion
Organism: Coprococcus eutactus ATCC 27759
39 reactions and 24 genes.

1. Adenylate Kinase (ADK1), EC 2.7.4.3
   AMP + ATP <=> 2 ADP  (cytosol)
   Genes: 411474.6.737_17.peg

2. adenylate kinase (dTTP) (ADK10)
   AMP + dTTP <=> ADP + dTDP  (cytosol)
   Genes: 411474.6.737_17.peg

3. Adentylate Kinase (GTP) (ADK3), EC 2.7.4.10, 2.7.4.4
   AMP + GTP <=> ADP + GDP  (cytosol)
   Genes: 411474.6.737_17.peg

4. ADPribose Diphosphatase (ADPRDP), EC 3.6.1.13
   ADPribose + Water => AMP + 2 proton + alpha-D-Ribose 5-phosphate  (cytosol)
   Genes: 411474.6.peg.1215

5. Adenylosuccinate Synthase (ADSS), EC 6.3.4.4
   L-aspartate + GTP + IMP => N6-(1,2-Dicarboxyethyl)-AMP + GDP + 2 proton + hydrogenphosphate  (cytosol)
   Genes: 411474.6.519.peg

6. 3, 5-Bisphosphate Nucleotidase (BPNT), EC 3.1.3.7, 3.1.3.97
   Water + adenosine 3,5-bismonophosphate(4-) => AMP + hydrogenphosphate  (cytosol)

7. CTP Synthase (NH3) (CTPS1), EC 6.3.4.2
   ATP + Ammonium + UTP => ADP + CTP + 2 proton + hydrogenphosphate  (cytosol)
   Genes: 411474.6.peg.2375

8. adenylate kinase (CTP) (ADK5)
   AMP + CTP <=> ADP + CDP  (cytosol)
   Genes: 411474.6.737_17.peg

9. Cytidylate Kinase (CMP) (CYTK1), EC 2.7.4.14, 2.7.4.25
   ATP + CMP <=> ADP + CDP  (cytosol)
   Genes: 411474.6.peg.1121 or 411474.6.peg.1195 or 411474.6.peg.1375 or 411474.6.peg.1539

10. ribonucleoside-triphosphate reductase (CTP) (RNTR3), EC 1.17.4.2
   CTP + Reduced thioredoxin => dCTP + Water + Oxidized thioredoxin  (cytosol)
   Genes: 411474.6.peg.2231 or 411474.6.peg.848

11. adenylate kinase (dCTP) (ADK8)
   AMP + dCTP <=> ADP + dCDP  (cytosol)
   Genes: 411474.6.737_17.peg

12. Cytidylate Kinase (dCMP) (CYTK2), EC 2.7.4.13, 2.7.4.14, 2.7.4.25
   ATP + dCMP <=> ADP + dCDP  (cytosol)
   Genes: 411474.6.peg.1121 or 411474.6.peg.1195 or 411474.6.peg.1375 or 411474.6.peg.1539

13. ATPcytidine 5-Phosphotransferase (CYTDK1), EC 2.7.1.213, 2.7.1.48
   ATP + Cytidine => ADP + CMP + proton  (cytosol)
   Genes: 411474.6.peg.381

14. cytidine kinase (GTP) (CYTDK2), EC 2.7.1.213, 2.7.1.48
   Cytidine + GTP => CMP + GDP + proton  (cytosol)
   Genes: 411474.6.peg.381

15. ITPcytidine 5-phosphotransferase (CYTDK3), EC 2.7.4.14
   Cytidine + ITP(3-) => CMP + proton + IDP(3-)  (cytosol)
   Genes: 411474.6.peg.1121 or 411474.6.peg.1195 or 411474.6.peg.1375 or 411474.6.peg.1539

16. UTPcytidine 5-phosphotransferase (CYTDK4), EC 2.7.1.48
   Cytidine + UTP => CMP + proton + UDP  (cytosol)
   Genes: 411474.6.peg.381

17. Deoxyguanylate Kinase (dGMP:ATP) (DGK1), EC 2.7.4.12, 2.7.4.13, 2.7.4.8
   ATP + dGMP <=> ADP + dGDP  (cytosol)
   Genes: 411474.6.peg.2138

18. adenylate kinase (dGTP) (ADK9)
   AMP + dGTP <=> ADP + dGDP  (cytosol)
   Genes: 411474.6.737_17.peg

19. Deoxyuridine Phosphorylase (DURIPP), EC 2.4.2.1, 2.4.2.2, 2.4.2.3, 2.4.2.4
   Deoxyuridine + hydrogenphosphate <=> 2-Deoxy-D-ribose 1-phosphate + uracil  (cytosol)
   Genes: 411474.6.peg.1082

20. IMP Dehydrogenase (IMPD), EC 1.1.1.205
   Water + IMP + Nicotinamide adenine dinucleotide => proton + Nicotinamide adenine dinucleotide - reduced + Xanthosine 5-phosphate  (cytosol)
   Genes: 411474.6.2436_19.peg

21. GMP Synthase (GMPS2), EC 6.3.5.2
   ATP + L-glutamine + Water + Xanthosine 5-phosphate => AMP + L-glutamate + GMP + 2 proton + Diphosphate  (cytosol)
   Genes: 411474.6.2363_17.peg or 411474.6.358_17.peg

22. Guanylate Kinase (GMP:ATP) (GK1), EC 2.7.4.8
   ATP + GMP <=> ADP + GDP  (cytosol)
   Genes: 411474.6.peg.2138

23. guanylate kinase (GMPdATP) (GK2), EC 2.7.4.8
   dATP + GMP <=> dADP + GDP  (cytosol)
   Genes: 411474.6.peg.2138

24. adenylate kinase (dATP) (ADK7)
   AMP + dATP <=> ADP + dADP  (cytosol)
   Genes: 411474.6.737_17.peg

25. ATP:AMP Phosphotransferase Ec:2.7.4.11 (r0345)
   ATP + dAMP(2-) <=> ADP + dADP  (cytosol)
   Genes: 411474.6.peg.737

26. Purine-Nucleoside Phosphorylase (Adenosine) (PUNP1), EC 2.4.2.1
   Adenosine + hydrogenphosphate <=> Adenine + alpha-D-Ribose 1-phosphate  (cytosol)
   Genes: 411474.6.peg.1082

27. Purine-Nucleoside Phosphorylase (Xanthosine) (PUNP7), EC 2.4.2.-, 2.4.2.1
   hydrogenphosphate + xanthosine <=> alpha-D-Ribose 1-phosphate + Xanthine  (cytosol)
   Genes: 411474.6.peg.1082

28. ribonucleoside-triphosphate reductase (ATP) (RNTR1), EC 1.17.4.2
   ATP + Reduced thioredoxin => dATP + Water + Oxidized thioredoxin  (cytosol)
   Genes: 411474.6.peg.2231 or 411474.6.peg.848

29. ribonucleoside-triphosphate reductase (GTP) (RNTR2), EC 1.17.4.2
   GTP + Reduced thioredoxin => dGTP + Water + Oxidized thioredoxin  (cytosol)
   Genes: 411474.6.peg.2231 or 411474.6.peg.848

30. Nucleoside triphosphate tripolyhydrolase (NTPTP1), EC 3.1.5.1
   dGTP + Water => Deoxyguanosine + triphosphate(5-)  (cytosol)
   Genes: 411474.6.peg.2578 or 411474.6.peg.385

31. adenylate kinase (Inorganic triphosphate) (ADK2), EC 2.7.4.3
   AMP + triphosphate(5-) <=> ADP + Diphosphate  (cytosol)
   Genes: 411474.6.peg.737

32. ribonucleoside-triphosphate reductase (UTP) (RNTR4), EC 1.17.4.2
   Reduced thioredoxin + UTP => dUTP + Water + Oxidized thioredoxin  (cytosol)
   Genes: 411474.6.peg.2231 or 411474.6.peg.848

33. adenylate kinase (dUTP) (ADK11)
   AMP + dUTP <=> ADP + dUDP  (cytosol)
   Genes: 411474.6.737_17.peg

34. ATP:dUMP Phosphotransferase (URIDK3), EC 3.2.1.18
   ATP + dUMP <=> ADP + dUDP  (cytosol)
   Genes: 411474.6.peg.2118

35. Sulfate Adenylyltransferase (SADT), EC 2.7.7.4
   ATP + proton + sulfate => 5-adenylyl sulfate(2-) + Diphosphate  (cytosol)
   Genes: 411474.6.1482_9.peg or 411474.6.1483_10.peg

36. Thymidylate Synthase (TMDS), EC 2.1.1.45
   dUMP + 5,10-Methylenetetrahydrofolate => 7,8-Dihydrofolate + dTMP  (cytosol)
   Genes: 411474.6.2044_20.peg

37. DTMP Kinase (DTMPK), EC 2.7.4.12, 2.7.4.13, 2.7.4.9
   ATP + dTMP => ADP + dTDP  (cytosol)
   Genes: 411474.6.peg.1886

38. UMP Kinase (UMPK), EC 2.7.4.14, 2.7.4.22, 2.7.4.4
   ATP + UMP <=> ADP + UDP  (cytosol)
   Genes: 411474.6.peg.2118

39. Uridine triphosphate:AMP phosphotransferase (UTPATPT), EC 2.7.4.10
   AMP + UTP <=> ADP + UDP  (cytosol)
   Genes: 411474.6.737_17.peg